AGORA2 Lachnospira multipara LB2003: CoA synthesis
Organism: Lachnospira multipara LB2003
10 reactions and 7 genes.
Reactions are grouped by the subsystem they have in other AGORA2 strains.

reaction | equation | compartment | EC | gene rule | PMID
ACPS1: acyl-carrier protein synthase | apoprotein + Coenzyme A -> acyl carrier protein + proton + adenosine 3,5-bismonophosphate(4-) | cytoplasm | 2.7.8.7 | - | -
MOHMT: 3-methyl-2-oxobutanoate hydroxymethyltransferase | 3-methyl-2-oxobutanoate + Water + 5,10-Methylenetetrahydrofolate -> 2-Dehydropantoate + 5,6,7,8-Tetrahydrofolate | cytoplasm | 2.1.2.11 | T537_RS0110590 | -
DPRr: 2 dehydropantoate 2 reductase | 2-Dehydropantoate + proton + Nicotinamide adenine dinucleotide phosphate - reduced <-> Nicotinamide adenine dinucleotide phosphate + (R)-Pantoate | cytoplasm | 1.1.1.169 | T537_RS0107145 | -
PANTS: pantothenate synthase | beta-alanine + ATP + (R)-Pantoate -> AMP + proton + (R)-Pantothenate + Diphosphate | cytoplasm | 6.3.2.1 | T537_RS0110595 | -
PNTK: Pantothenate Kinase | ATP + (R)-Pantothenate -> D-4-Phosphopantothenate + ADP + proton | cytoplasm | 2.7.1.33 | T537_RS0101105 | -
PPNCL3: Phosphopantothenate-Cysteine Ligase | D-4-Phosphopantothenate + ATP + L-cysteine -> N-((R)-4-Phosphopantothenoyl)-L-cysteine + AMP + proton + Diphosphate | cytoplasm | 6.3.2.-, 6.3.2.5 | T537_RS0101110 | -
PPCDC: Phosphopantothenoylcysteine Decarboxylase | N-((R)-4-Phosphopantothenoyl)-L-cysteine + proton -> Carbon dioxide + Pantetheine 4-phosphate | cytoplasm | 4.1.1.36 | T537_RS0101110 and T537_RS0101110 | -
PTPAT: Phosphopantetheine Adenylyltransferase (Ec 2.7.7.3) | ATP + proton + Pantetheine 4-phosphate -> Dephospho-CoA + Diphosphate | cytoplasm | - | T537_RS0101625 | -
DPCOAK: Dephospho Coenzyme A Kinase | ATP + Dephospho-CoA -> ADP + Coenzyme A + proton | cytoplasm | 2.7.1.24 | T537_RS0101420 | -
r0671: (R)-4-Phosphopantothenate:L-Cysteine Ligase Ec:6.3.2.5 | D-4-Phosphopantothenate + CTP + L-cysteine -> N-((R)-4-Phosphopantothenoyl)-L-cysteine + CMP + proton + Diphosphate | cytoplasm | 6.3.2.5 | T537_RS0101110 | -